Terpenoid backbone biosynthesis in Prosthecochloris vibrioformis (strain DSM 265)
Subsystem of Path2Models BMID000000140737, a genome-scale metabolic model of Prosthecochloris vibrioformis (strain DSM 265). It holds 18 reactions and 24 genes.
The model assigns no subsystems; reactions are grouped by the KEGG pathway of their KEGG reaction, so a group may be only a fragment of its pathway. Arrows are two-way because the pipeline did not curate directions.

1. 1-Deoxy-D-xylulose-5-phosphate pyruvate-lyase (carboxylating) (MNXR1819_i), EC 2.2.1.7
   H(+) + pyruvate + D-glyceraldehyde 3-phosphate <-> CO(2) + 1-deoxy-D-xylulose 5-phosphate(2-)  (intracellular)
   Genes: Cvib_0498 or MetaCyc_GHNQ_509_MONOMER

2. 1-Deoxy-D-xylulose-5-phosphate isomeroreductase (MNXR1818_i), EC 1.1.1.267
   H(+) + NADPH + 1-deoxy-D-xylulose 5-phosphate(2-) <-> 2-C-methyl-D-erythritol 4-phosphate(2-) + NADP(+)  (intracellular)
   Genes: Cvib_0138 or MetaCyc_GHNQ_139_MONOMER

3. CTP: 2-C-Methyl-D-erythritol 4-phosphate cytidylyltransferase (MNXR3483_i), EC 2.7.7.60
   H(+) + diphosphate(3-) + 4-CDP-2-C-methyl-D-erythritol(2-) <-> H(+) + 2-C-methyl-D-erythritol 4-phosphate(2-) + CTP(3-)  (intracellular)
   Genes: Cvib_1049 or MetaCyc_GHNQ_1069_MONOMER

4. dimethyallyl diphosphate:NADP+ oxidoreductase (MNXR57608_i), EC 1.17.1.2
   Dimethylallyl diphosphate + H2O + NADP(+) <-> H(+) + NADPH + 1-hydroxy-2-methyl-2-(E)-butenyl 4-diphosphate  (intracellular)
   Genes: Cvib_1518 or MetaCyc_GHNQ_1557_MONOMER

5. (E)-4-hydroxy-3-methylbut-2-en-1-yl-diphosphate:oxidized ferredoxin oxidoreductase (hydrating) (MNXR57061_i), EC 1.17.7.1
   H(+) + 2-C-methyl-D-erythritol 2,4-cyclic diphosphate(2-) + 2 reduced ferredoxin <-> 2 oxidized ferredoxin + H2O + 1-hydroxy-2-methyl-2-(E)-butenyl 4-diphosphate  (intracellular)
   Genes: Cvib_1613 or MetaCyc_GHNQ_1660_MONOMER

6. R08210 (MNXR55241_i), EC 1.17.1.2
   Dimethylallyl diphosphate + H2O + NAD(+) <-> H(+) + NADH(2-) + 1-hydroxy-2-methyl-2-(E)-butenyl 4-diphosphate  (intracellular)
   Genes: Cvib_1518

7. isopentenyl-diphosphate:NAD(P)+ oxidoreductase (MNXR57060_i), EC 1.17.1.2
   H2O + NADP(+) + Isopentenyl diphosphate <-> H(+) + NADPH + 1-hydroxy-2-methyl-2-(E)-butenyl 4-diphosphate  (intracellular)
   Genes: Cvib_1518 or MetaCyc_GHNQ_1557_MONOMER

8. isopentenyl-diphosphate:NAD+ oxidoreductase (MNXR55660_i), EC 1.17.1.2
   H2O + NAD(+) + Isopentenyl diphosphate <-> H(+) + NADH(2-) + 1-hydroxy-2-methyl-2-(E)-butenyl 4-diphosphate  (intracellular)
   Genes: Cvib_1518

9. geranylgeranyl reductase (MNXR56321_i), EC 1.3.1.83
   H(+) + Geranylgeranyl diphosphate + 3 NADPH <-> 3 NADP(+) + Phytyl diphosphate  (intracellular)
   Genes: Cvib_0020

10. ATP:4-(Cytidine 5'-diphospho)-2-C-methyl-D-erythritol 2-phosphotransferase (MNXR1102_i), EC 2.7.1.148
   H(+) + 4-CDP-2-C-methyl-D-erythritol 2-phosphate + ADP <-> 4-CDP-2-C-methyl-D-erythritol(2-) + ATP  (intracellular)
   Genes: Cvib_1321 or MetaCyc_GHNQ_1359_MONOMER

11. 2-Phospho-4-(cytidine 5'-diphospho)-2-C-methyl-D-erythritol CMP-lyase (cyclizing) (MNXR3474_i), EC 4.6.1.12
   4-CDP-2-C-methyl-D-erythritol 2-phosphate <-> 2-C-methyl-D-erythritol 2,4-cyclic diphosphate(2-) + CMP  (intracellular)
   Genes: Cvib_1388 or MetaCyc_GHNQ_1426_MONOMER

12. Isopentenyl-diphosphate delta3-delta2-isomerase (MNXR55657_i), EC 5.3.3.2
   Dimethylallyl diphosphate <-> Isopentenyl diphosphate  (intracellular)
   Genes: Cvib_1545 or MetaCyc_GHNQ_1586_MONOMER

13. GPPSYN-RXN (MNXR55238_i), EC 2.5.1.1, 2.5.1.10, 2.5.1.29
   Dimethylallyl diphosphate + Isopentenyl diphosphate <-> Geranyl diphosphate + diphosphate(3-)  (intracellular)
   Genes: Cvib_1546 or MetaCyc_GHNQ_991_MONOMER

14. Geranyl-diphosphate:isopentenyl-diphosphate geranyltrans-transferase (MNXR55607_i), EC 2.5.1.1, 2.5.1.10, 2.5.1.29
   Geranyl diphosphate + Isopentenyl diphosphate <-> diphosphate(3-) + Farnesyl diphosphate  (intracellular)
   Genes: Cvib_1546 or MetaCyc_GHNQ_1587_MONOMER

15. (2E,6E)-farnesyl-diphosphate:isopentenyl-diphosphate cistransferase (adding 8 isopentenyl units) (MNXR55990_i), EC 2.5.1.31
   Farnesyl diphosphate + 8 Isopentenyl diphosphate <-> 8 diphosphate(3-) + Undecaprenyl diphosphate  (intracellular)
   Genes: Cvib_1531 or MetaCyc_GHNQ_1570_MONOMER

16. trans,trans-Farnesyl-diphosphate:isopentenyl-diphosphate farnesyltranstransferase (MNXR55435_i), EC 2.5.1.29
   Farnesyl diphosphate + Isopentenyl diphosphate <-> diphosphate(3-) + Geranylgeranyl diphosphate  (intracellular)
   Genes: Cvib_1546

17. (2E,6E)-farnesyl-diphosphate:isopentenyl-diphosphate farnesyltranstransferase (adding 5 isopentenyl units) (MNXR55805_i), EC 2.5.1.90
   Farnesyl diphosphate + 5 Isopentenyl diphosphate <-> 5 diphosphate(3-) + all-trans-Octaprenyl diphosphate  (intracellular)
   Genes: Cvib_0973

18. CAAX protease (MNXR61243_i), EC 3.4.22.-, 3.4.24.84
   H2O + S-Farnesyl protein <-> a peptide + Protein C-terminal S-farnesyl-L-cysteine  (intracellular)
   Genes: Cvib_1333